A KEGG organism pathway
Organism: Amycolatopsis mediterranei RB (Prokaryotes > Bacteria > Actinomycetota > Amycolatopsis)
The steps and any description are KEGG's general ones. This genome's genes are matched to them by orthology.

Reaction sequence 1:
(1) L-Glutamate => L-Glutamyl-tRNA(Glu). tRNA(Glu) + L-Glutamate + ATP <=> L-Glutamyl-tRNA(Glu) + Diphosphate + AMP (R05578, EC 6.1.1.17). Catalysed by glutamyl-tRNA synthetase: gltX (B737_4087).
(2) L-Glutamyl-tRNA(Glu) => (S)-4-Amino-5-oxopentanoate. L-Glutamyl-tRNA(Glu) + NADPH + H+ <=> (S)-4-Amino-5-oxopentanoate + tRNA(Glu) + NADP+ (R04109, EC 1.2.1.70). Catalysed by glutamyl-tRNA reductase: hemA (B737_0480).
(3) (S)-4-Amino-5-oxopentanoate => 5-Aminolevulinate. 5-Aminolevulinate <=> (S)-4-Amino-5-oxopentanoate (R02272, EC 5.4.3.8). Catalysed by glutamate-1-semialdehyde 2,1-aminomutase: hemL (B737_0494), hemL (B737_0559).
(4) 5-Aminolevulinate => Porphobilinogen. 2 5-Aminolevulinate <=> Porphobilinogen + 2 H2O (R00036, EC 4.2.1.24). Catalysed by porphobilinogen synthase: hemB (B737_0485).
(5) Porphobilinogen => Hydroxymethylbilane. 4 Porphobilinogen + H2O <=> Hydroxymethylbilane + 4 Ammonia (R00084, EC 2.5.1.61). Catalysed by hydroxymethylbilane synthase: hemC (B737_0481).
(6) Hydroxymethylbilane => Uroporphyrinogen III. Hydroxymethylbilane <=> Uroporphyrinogen III + H2O (R03165, EC 4.2.1.75). Catalysed by uroporphyrinogen-III synthase: hemD (B737_1120), hemD (B737_1125); uroporphyrinogen III methyltransferase / synthase: hemD (B737_0482).
(7) Uroporphyrinogen III => Coproporphyrinogen III. Uroporphyrinogen III <=> Coproporphyrinogen III + 4 CO2 (R03197, EC 4.1.1.37). Catalysed by uroporphyrinogen decarboxylase: hemE (B737_2616).
(8) Coproporphyrinogen III => Protoporphyrinogen IX. Coproporphyrinogen III + Oxygen <=> Protoporphyrinogen IX + 2 CO2 + 2 H2O (R03220, EC 1.3.3.3). Catalysed by coproporphyrinogen III oxidase: hemF (B737_2761).
(9) Protoporphyrinogen IX => Protoporphyrin. Protoporphyrinogen IX + 3 Oxygen <=> Protoporphyrin + 3 Hydrogen peroxide (R03222, EC 1.3.3.4). Catalysed by protoporphyrinogen/coproporphyrinogen III oxidase: hemY (B737_2617). Alternatively: Protoporphyrinogen IX + 3 Quinone <=> Protoporphyrin + 3 Hydroquinone (R09489, EC 1.3.5.3). Catalysed by menaquinone-dependent protoporphyrinogen oxidase: hemG (B737_4107).
(10) Protoporphyrin => Heme. Protoporphyrin + Fe2+ <=> Heme + 2 H+ (R00310, EC 4.98.1.1). Catalysed by protoporphyrin/coproporphyrin ferrochelatase: hemH (B737_4878).

Reaction sequence 2:
(1) Cob(II)yrinate a,c diamide => Adenosyl cobyrinate a,c diamide. 2 ATP + 2 Cob(II)yrinate a,c diamide + [Reduced NADPH---hemoprotein reductase] <=> 2 Triphosphate + 2 Adenosyl cobyrinate a,c diamide + [Oxidized NADPH---hemoprotein reductase] (R12184, EC 2.5.1.17). Catalysed by cob(I)alamin adenosyltransferase: B737_7655; cob(I)alamin adenosyltransferase: cobO (B737_6945).
(2) Adenosyl cobyrinate a,c diamide => Adenosyl cobyrinate hexaamide. Adenosyl cobyrinate a,c diamide + 4 L-Glutamine + 4 ATP + 4 H2O <=> Adenosyl cobyrinate hexaamide + 4 L-Glutamate + 4 Orthophosphate + 4 ADP (R05225, EC 6.3.5.10). Catalysed by adenosylcobyric acid synthase: cobQ (B737_6936).
(3) Adenosyl cobyrinate hexaamide => Adenosyl cobinamide. ATP + Adenosyl cobyrinate hexaamide + (R)-1-Aminopropan-2-ol <=> ADP + Orthophosphate + Adenosyl cobinamide (R07302, EC 6.3.1.10). Catalysed by adenosylcobinamide-phosphate synthase: cobD (B737_6937), cobD (B737_1159).
(4) Adenosyl cobinamide => Adenosyl cobinamide phosphate. Adenosyl cobinamide + ATP <=> Adenosyl cobinamide phosphate + ADP (R05221, EC 2.7.1.156). Catalysed by adenosylcobinamide kinase / adenosylcobinamide-phosphate guanylyltransferase: cobP (B737_6938). Alternatively: Adenosyl cobinamide + GTP <=> Adenosyl cobinamide phosphate + GDP (R06558, EC 2.7.1.156). Catalysed by adenosylcobinamide kinase / adenosylcobinamide-phosphate guanylyltransferase: cobP.
- Alternative to steps 3-4: Adenosyl cobyrinate hexaamide => Adenosyl cobinamide phosphate. Adenosyl cobyrinate hexaamide + D-1-Aminopropan-2-ol O-phosphate + ATP <=> Adenosyl cobinamide phosphate + ADP + Orthophosphate (R06529, EC 6.3.1.10). Catalysed by adenosylcobinamide-phosphate synthase: cobD.
(5) Adenosyl cobinamide phosphate => Adenosine-GDP-cobinamide. Adenosyl cobinamide phosphate + GTP <=> Adenosine-GDP-cobinamide + Diphosphate (R05222, EC 2.7.7.62). Catalysed by adenosylcobinamide kinase / adenosylcobinamide-phosphate guanylyltransferase: cobP.
(6) New starting compound: Dimethylbenzimidazole => N1-(5-Phospho-alpha-D-ribosyl)-5,6-dimethylbenzimidazole. Nicotinate D-ribonucleotide + Dimethylbenzimidazole <=> Nicotinate + N1-(5-Phospho-alpha-D-ribosyl)-5,6-dimethylbenzimidazole + H+ (R04148, EC 2.4.2.21). Catalysed by nicotinate-nucleotide--dimethylbenzimidazole phosphoribosyltransferase: cobU (B737_2161), cobU (B737_6939).
(7) N1-(5-Phospho-alpha-D-ribosyl)-5,6-dimethylbenzimidazole => alpha-Ribazole. N1-(5-Phospho-alpha-D-ribosyl)-5,6-dimethylbenzimidazole + H2O <=> alpha-Ribazole + Orthophosphate (R04594, EC 3.1.3.73). Catalysed by ribonuclease H / adenosylcobalamin/alpha-ribazole phosphatase: B737_1168.
(8) Adenosine-GDP-cobinamide + alpha-Ribazole => Cobamide coenzyme. Cobamide coenzyme + GMP <=> Adenosine-GDP-cobinamide + alpha-Ribazole (R05223, EC 2.7.8.26). Catalysed by adenosylcobinamide-GDP ribazoletransferase: cobS (B737_6940).

Reaction sequence 3:
(1) L-Glutamyl-tRNA(Glu) => (S)-4-Amino-5-oxopentanoate. Reaction R04109 (hemA), as in step 2 of reaction sequence 1.
(2) (S)-4-Amino-5-oxopentanoate => 5-Aminolevulinate. Reaction R02272 (hemL), as in step 3 of reaction sequence 1.
(3) 5-Aminolevulinate => Porphobilinogen. Reaction R00036 (hemB), as in step 4 of reaction sequence 1.
(4) Porphobilinogen => Hydroxymethylbilane. Reaction R00084 (hemC), as in step 5 of reaction sequence 1.
(5) Hydroxymethylbilane => Uroporphyrinogen III. Reaction R03165 (hemD), as in step 6 of reaction sequence 1.
(6) Uroporphyrinogen III => Coproporphyrinogen III. Reaction R03197 (hemE), as in step 7 of reaction sequence 1.
(7) Coproporphyrinogen III => Coproporphyrin III. Coproporphyrinogen III + 3 Oxygen <=> Coproporphyrin III + 3 Hydrogen peroxide (R04178, EC 1.3.3.15). Catalysed by protoporphyrinogen/coproporphyrinogen III oxidase: hemY.
(8) Coproporphyrin III => Fe-coproporphyrin III. Fe-coproporphyrin III + 2 H+ <=> Coproporphyrin III + Fe2+ (R11329, EC 4.99.1.9). Catalysed by protoporphyrin/coproporphyrin ferrochelatase: hemH.
(9) Fe-coproporphyrin III => Heme. Fe-coproporphyrin III + 2 Hydrogen peroxide <=> Heme + 2 CO2 + 4 H2O (R11522, EC 1.3.98.5). Catalysed by hydrogen peroxide-dependent heme synthase: B737_2618.

Reaction sequence 4:
(1) L-Glutamyl-tRNA(Glu) => (S)-4-Amino-5-oxopentanoate. Reaction R04109 (hemA), as in step 2 of reaction sequence 1.
(2) (S)-4-Amino-5-oxopentanoate => 5-Aminolevulinate. Reaction R02272 (hemL), as in step 3 of reaction sequence 1.
(3) 5-Aminolevulinate => Porphobilinogen. Reaction R00036 (hemB), as in step 4 of reaction sequence 1.
(4) Porphobilinogen => Hydroxymethylbilane. Reaction R00084 (hemC), as in step 5 of reaction sequence 1.
(5) Hydroxymethylbilane => Uroporphyrinogen III. Reaction R03165 (hemD), as in step 6 of reaction sequence 1.
(6) Uroporphyrinogen III => Precorrin 2. 2 S-Adenosyl-L-methionine + Uroporphyrinogen III <=> 2 S-Adenosyl-L-homocysteine + Precorrin 2 (R03194, EC 2.1.1.107). Catalysed by uroporphyrin-III C-methyltransferase / precorrin-2 dehydrogenase / sirohydrochlorin ferrochelatase: cysG (B737_4940); uroporphyrinogen III methyltransferase / synthase: hemD.
(7) Precorrin 2 => Sirohydrochlorin. Precorrin 2 + NAD+ <=> Sirohydrochlorin + NADH + H+ (R03947, EC 1.3.1.76). Catalysed by uroporphyrin-III C-methyltransferase / precorrin-2 dehydrogenase / sirohydrochlorin ferrochelatase: cysG.
(8) Sirohydrochlorin => Siroheme. Siroheme + 2 H+ <=> Fe2+ + Sirohydrochlorin (R02864, EC 4.99.1.4). Catalysed by uroporphyrin-III C-methyltransferase / precorrin-2 dehydrogenase / sirohydrochlorin ferrochelatase: cysG.

Reaction sequence 5:
(1) Uroporphyrinogen III => Precorrin 2. Reaction R03194 (cysG, hemD), as in step 6 of reaction sequence 4.
(2) Precorrin 2 => Precorrin 3A. S-Adenosyl-L-methionine + Precorrin 2 <=> S-Adenosyl-L-homocysteine + Precorrin 3A + H+ (R03948, EC 2.1.1.130). Catalysed by precorrin-2 C20-methyltransferase / precorrin-3B C17-methyltransferase: cobI (B737_6953).
(3) Precorrin 3A => Precorrin 3B. Precorrin 3A + Oxygen + NADH + H+ <=> Precorrin 3B + NAD+ + H2O (R05217, EC 1.14.13.83). Catalysed by precorrin-3B synthase: cobG (B737_6955).
(4) Precorrin 3B => Precorrin 4. S-Adenosyl-L-methionine + Precorrin 3B <=> S-Adenosyl-L-homocysteine + Precorrin 4 (R05180, EC 2.1.1.131). Catalysed by precorrin-2 C20-methyltransferase / precorrin-3B C17-methyltransferase: cobI.
(5) Precorrin 4 => Precorrin 5. S-Adenosyl-L-methionine + Precorrin 4 <=> S-Adenosyl-L-homocysteine + Precorrin 5 (R05181, EC 2.1.1.133). Catalysed by precorrin-4/cobalt-precorrin-4 C11-methyltransferase: cobM (B737_6948).
(6) Precorrin 5 => Precorrin 6X. Precorrin 6X + Acetate + S-Adenosyl-L-homocysteine <=> Precorrin 5 + S-Adenosyl-L-methionine + H2O (R05219, EC 2.1.1.152). Catalysed by precorrin-6A synthase: cobF (B737_6793).
(7) Precorrin 6X => Precorrin 6Y. Precorrin 6Y + NADP+ <=> Precorrin 6X + NADPH + H+ (R05150, EC 1.3.1.54). Catalysed by precorrin-6A/cobalt-precorrin-6A reductase: cobK (B737_6950).
(8) Precorrin 6Y => Precorrin 8X. 2 S-Adenosyl-L-methionine + Precorrin 6Y <=> 2 S-Adenosyl-L-homocysteine + Precorrin 8X + CO2 (R05149, EC 2.1.1.132). Catalysed by precorrin-6B C5,15-methyltransferase / cobalt-precorrin-6B C5,C15-methyltransferase: cobL (B737_6947).
(9) Precorrin 8X <=> Hydrogenobyrinate (R05177, EC 5.4.99.61). Catalysed by precorrin-8X/cobalt-precorrin-8 methylmutase: cobH (B737_6954).
(10) Hydrogenobyrinate => Hydrogenobyrinate a,c diamide. Hydrogenobyrinate + 2 L-Glutamine + 2 ATP + 2 H2O <=> Hydrogenobyrinate a,c diamide + 2 Orthophosphate + 2 L-Glutamate + 2 ADP (R05224, EC 6.3.5.9). Catalysed by cobyrinic acid a,c-diamide synthase: cobB (B737_6944).
(11) Hydrogenobyrinate a,c diamide => Cob(II)yrinate a,c diamide. Hydrogenobyrinate a,c diamide + Cobalt ion + ATP + H2O <=> Cob(II)yrinate a,c diamide + Orthophosphate + ADP + H+ (R05227, EC 6.6.1.2). Catalysed by cobaltochelatase CobN: cobN (B737_6961).

Further reactions:
- Cobalt-sirohydrochlorin => Cobalt-factor III. Cobalt-sirohydrochlorin + S-Adenosyl-L-methionine <=> Cobalt-factor III + S-Adenosyl-L-homocysteine (R05808, EC 2.1.1.151). Catalysed by precorrin-2 C20-methyltransferase / precorrin-3B C17-methyltransferase: cobI.
- Cobalt-precorrin 4 => Cobalt-precorrin 5A. Cobalt-precorrin 4 + S-Adenosyl-L-methionine <=> Cobalt-precorrin 5A + S-Adenosyl-L-homocysteine (R05810, EC 2.1.1.271). Catalysed by precorrin-4/cobalt-precorrin-4 C11-methyltransferase: cobM.
- Cobalt-precorrin 6 => Cobalt-dihydro-precorrin 6. Cobalt-precorrin 6 + NADH + H+ <=> Cobalt-dihydro-precorrin 6 + NAD+ (R05812, EC 1.3.1.106). Catalysed by precorrin-6A/cobalt-precorrin-6A reductase: cobK.
- Cobalt-dihydro-precorrin 6 => Cobalt-precorrin 7. Cobalt-dihydro-precorrin 6 + S-Adenosyl-L-methionine <=> Cobalt-precorrin 7 + S-Adenosyl-L-homocysteine + CO2 (R07774, EC 2.1.1.196). Catalysed by precorrin-6B C5,15-methyltransferase / cobalt-precorrin-6B C5,C15-methyltransferase: cobL.
- Cobalt-precorrin 7 => Cobalt-precorrin 8. Cobalt-precorrin 7 + S-Adenosyl-L-methionine <=> Cobalt-precorrin 8 + S-Adenosyl-L-homocysteine (R07775, EC 2.1.1.289). Catalysed by precorrin-6B C5,15-methyltransferase / cobalt-precorrin-6B C5,C15-methyltransferase: cobL.
- Cobalt-precorrin 8 <=> Cobyrinate (R05814, EC 5.4.99.60). Catalysed by precorrin-8X/cobalt-precorrin-8 methylmutase: cobH.
- Cobyrinate => Cob(II)yrinate a,c diamide. Cobyrinate + 2 L-Glutamine + 2 ATP + 2 H2O <=> Cob(II)yrinate a,c diamide + 2 L-Glutamate + 2 ADP + 2 Orthophosphate (R05815, EC 6.3.5.11). Catalysed by cobyrinic acid a,c-diamide synthase: cobB.
- Cob(I)yrinate a,c diamide => Adenosyl cobyrinate a,c diamide. Cob(I)yrinate a,c diamide + ATP <=> Adenosyl cobyrinate a,c diamide + Triphosphate (R05220, EC 2.5.1.17). Catalysed by cob(I)alamin adenosyltransferase: B737_7655; cob(I)alamin adenosyltransferase: cobO.
- Uroporphyrinogen I => Coproporphyrinogen I. Uroporphyrinogen I <=> Coproporphyrinogen I + 4 CO2 (R04972, EC 4.1.1.37). Catalysed by uroporphyrinogen decarboxylase: hemE.
- Protoporphyrin => Magnesium protoporphyrin. ATP + Protoporphyrin + Magnesium cation + H2O <=> ADP + Orthophosphate + Magnesium protoporphyrin + 2 H+ (R03877, EC 6.6.1.1). Catalysed by magnesium chelatase subunit D: chlD (B737_6946); magnesium chelatase subunit I: chlI (B737_4875).
- Fe2+ => Fe3+. Oxygen + 4 Fe2+ + 4 H+ <=> 4 Fe3+ + 2 H2O (R00078, EC 1.16.3.1). Catalysed by bacterioferritin B: B737_7352, B737_0145.
- Biliverdin => Bilirubin. Bilirubin + Oxidised coenzyme F420-(gamma-Glu)n <=> Biliverdin + Reduced coenzyme F420-(gamma-Glu)n (R12481, EC 1.3.98.-). Catalysed by F420H(2)-dependent biliverdin reductase: B737_1488.
- Heme => Heme O. Heme + H2O + trans,trans-Farnesyl diphosphate <=> Heme O + Diphosphate (R07411, EC 2.5.1.141). Catalysed by heme o synthase: cyoE (B737_2783).
- Heme O => Heme A. Heme O + H2O + 2 Acceptor <=> Heme A + 2 Reduced acceptor (R07412, EC 1.17.99.9). Catalysed by heme a synthase: B737_2796.
- Heme => Biliverdin + Fe2+. Heme + 6 Reduced ferredoxin + 3 Oxygen + 6 H+ <=> Biliverdin + Fe2+ + CO + 6 Oxidized ferredoxin + 3 H2O (R11579, EC 1.14.15.20). Catalysed by heme oxygenase (biliverdin-producing, ferredoxin): B737_8348.
- Cob(I)alamin => Cobamide coenzyme. ATP + Cob(I)alamin <=> Triphosphate + Cobamide coenzyme (R01492, EC 2.5.1.17). Catalysed by cob(I)alamin adenosyltransferase: B737_7655; cob(I)alamin adenosyltransferase: cobO.
- Cobinamide => Adenosyl cobinamide. ATP + Cobinamide <=> Triphosphate + Adenosyl cobinamide (R07268, EC 2.5.1.17). Catalysed by cob(I)alamin adenosyltransferase: B737_7655; cob(I)alamin adenosyltransferase: cobO.

The pathway described above: Porphyrin metabolism - Amycolatopsis mediterranei RB
KEGG pathway amz00860
Class: Metabolism > Metabolism of cofactors and vitamins

Modules complete in this genome:
- Heme biosynthesis, plants and bacteria, glutamate => heme (M00121)
- Cobalamin biosynthesis, cobyrinate a,c-diamide => cobalamin (M00122)
- Siroheme biosynthesis, glutamyl-tRNA => siroheme (M00846)
- Heme biosynthesis, bacteria, glutamyl-tRNA => coproporphyrin III => heme (M00926)
